reduced_model_S3 (LewisLabUCSD/iCHO3K): EICOSANOID METABOLISM
Organism: an organism or community that the file does not name
52 reactions and 44 genes.

1. Arachidonate 5-lipoxygenase, EC 1.13.11.34
   5-hydroperoxy-6-trans-8,11,14-cis-eicosatetraenoate → h2o + leukotriene a4 cytosol  (cytosol)
   Genes: Alox5

2. Leukotriene A-4 hydrolase, EC 3.3.2.6
   h2o + leukotriene a4 cytosol → 5,12-dihydroxy-6,8,10,14-eicosatetraenoic acid  (cytosol)
   Genes: Lta4h

3. GapFill-R03866
   H+ + o2 + NADPH + 5,12-dihydroxy-6,8,10,14-eicosatetraenoic acid ⇌ h2o + NADP+ + w-hydroxyl leukotriene b4  (cytosol)
   Genes: LOC100755384 or LOC100761725 or LOC100773031 or LOC100773326 or LOC100774306 or LOC100774594

4. Alcohol Dehydrogenase
   NAD+ + w-hydroxyl leukotriene b4 ⇌ H+ + NADH + 20-oxo-leukotriene b4  (cytosol)
   Genes: Adhfe1 or LOC100767061 or Adh7 or Adh5 or LOC100767633

5. RE3012
   h2o + NAD+ + 20-oxo-leukotriene b4 ⇌ 2 H+ + NADH + w-carboxy leukotriene b4  (cytosol)
   Genes: Aldh9a1 or LOC100757371

6. RE3597
   H+ + NADPH + w-carboxy leukotriene b4 ⇌ NADP+ + 20-cooh-10,11-dihydro-ltb4  (cytosol)

7. RE3437
   10,11-dihydro-20-trihydroxy-leukotriene b4 ⇌ H+ + h2o + 20-cooh-10,11-dihydro-ltb4  (cytosol)

8. RE3010
   NAD+ + 5,12-dihydroxy-6,8,10,14-eicosatetraenoic acid ⇌ H+ + NADH + 12-oxo-leukotriene b4  (cytosol)
   Genes: Chcr2 or LOC100752270 or Chcr1 or Cbr3

9. RE3430
   H+ + NADPH + 12-oxo-leukotriene b4 ⇌ NADP+ + 10,11-dihydro-12-oxo-ltb4  (cytosol)

10. RE3432
   H+ + NADPH + 10,11-dihydro-12-oxo-ltb4 ⇌ NADP+ + 10,11-dihydro-leukotriene b4  (cytosol)
   Genes: Chcr2 or LOC100752270 or Chcr1 or Cbr3

11. RE3431
   10,11-dihydro-leukotriene b4 ⇌ 10,11-dihydro-12-epi-leukotriene b4  (cytosol)

12. RE3434
   H+ + o2 + NADPH + 10,11-dihydro-12-epi-leukotriene b4 → h2o + NADP+ + 20-oh-10,11-dihydro-leukotriene b4  (cytosol)

13. RE3436
   H+ + o2 + NADPH + 20-oh-10,11-dihydro-leukotriene b4 → h2o + NADP+ + 10,11-dihydro-20-dihydroxy-ltb4  (cytosol)

14. RE3435
   H+ + o2 + NADPH + 10,11-dihydro-20-dihydroxy-ltb4 → h2o + NADP+ + 10,11-dihydro-20-trihydroxy-leukotriene b4  (cytosol)

15. Carbonyl Reductase (NADPH)
   NADP+ + 10,11-dihydro-12-epi-leukotriene b4 ⇌ H+ + NADPH + 10,11-dihydro-12-oxo-ltb4  (cytosol)
   Genes: LOC100771290 or Cbr3

16. NADP-Dependent Leukotriene B4 12-Hydroxydehydrogenase
   NADP+ + 5,12-dihydroxy-6,8,10,14-eicosatetraenoic acid → H+ + NADPH + 12-oxo-leukotriene b4  (cytosol)
   Genes: Ptgr1

17. Prostaglandin-Endoperoxide Synthase
   2 o2 + arachidonic acid → prostaglandin-g2  (endoplasmic reticulum)
   Genes: Ptgs2 or Ptgs1

18. Prostaglandin-Endoperoxide Synthase
   2 H+ + prostaglandin-g2 → h2o + prostaglandin h2  (endoplasmic reticulum)
   Genes: Ptgs2 or Ptgs1

19. Thromboxane-A synthase, EC 5.3.99.5
   prostaglandin h2 → thromboxane a2  (endoplasmic reticulum)
   Genes: Tbxas1

20. Formation of Thromboxane B2
   h2o + thromboxane a2 ⇌ thromboxane b2  (endoplasmic reticulum)
   Genes: Slc27a5

21. Prostaglandin-Endoperoxide Synthase
   2 o2 + dihomo-gamma-linolenic acid (n-6) → prostaglandin g1  (cytosol)
   Genes: Ptgs2 or Ptgs1

22. Leukotriene C4 synthase, EC 4.4.1.20
   reduced glutathione + leukotriene a4 cytosol → leukotriene c4 er  (endoplasmic reticulum)
   Genes: Mgst2 or Mgst3 or Mgst1

23. Gamma-glutamyltransferase 5, EC 3.4.19.14
   h2o + leukotriene c4 er ⇌ l-glutamate(1-) + leukotriene d4 er  (endoplasmic reticulum)
   Genes: Ggt5

24. Prostaglandin G/H synthase
   H+ + 2 o2 + NADPH + arachidonic acid → h2o + NADP+ + prostaglandin h2  (cytosol)
   Genes: Ptgs2 or Ptgs1

25. Prostaglandin-E Synthase, EC 5.3.99.3
   prostaglandin h2 → prostaglandin e2  (cytosol)
   Genes: Ptges3

26. Carbonyl reductase [NADPH] 1, EC 1.1.1.189
   H+ + NADPH + prostaglandin e2 → NADP+ + prostaglandin f2alpha  (cytosol)
   Genes: Chcr2 or LOC100752270 or Chcr1 or LOC100753466

27. HMR 1325
   NAD+ + prostaglandin f2alpha → H+ + NADH + prostaglandin h2  (cytosol)

28. RE2069
   H+ + prostaglandin e2 ⇌ h2o + prostaglandin-b2  (cytosol)

29. Prostaglandin-E2 Synthase
   H+ + prostaglandin e2 ⇌ h2o + prostaglandin-b2  (cytosol)
   Genes: Ptgs2 or Ptgs1

30. Prostaglandin A2 synthase
   h2o + prostaglandin a2 ⇌ prostaglandin e2  (cytosol)
   Genes: Rpp14 or Scarf2

31. Prostaglandin G/H synthase
   2 o2 + H+ + NADPH + arachidonic acid → h2o + NADP+ + prostaglandin h2  (endoplasmic reticulum)
   Genes: Ptgs2 or Ptgs1

32. RE3010
   NAD+ + leukotriene b4(1-) ⇌ H+ + NADH + 12-oxo-leukotriene b4  (mitochondrion)
   Genes: LOC100771290

33. RE3432
   H+ + NADPH + 10,11-dihydro-12-oxo-ltb4 ⇌ NADP+ + 10,11-dihydro-12-epi-leukotriene b4  (mitochondrion)
   Genes: LOC100771290

34. RE3446
   CoA + atp c10h12n5o13p3 + 10,11-dihydro-12-epi-leukotriene b4 ⇌ amp c10h12n5o7p + diphosphate + 10,11-dihydro-ltb4-coa  (mitochondrion)
   Genes: Acsl6 or Acsl5 or Acsl3 or Acsl1 or Acsl4

35. Long-Chain-Fatty-Acid Coenzyme A Ligase
   CoA + atp c10h12n5o13p3 + 10,11-dihydro-leukotriene b4 ⇌ amp c10h12n5o7p + diphosphate + 10,11-dihydro-ltb4-coa  (mitochondrion)
   Genes: Acsl4 or Acsbg1 or Acsl3 or Acsbg2 or Slc27a2 or Acsl1 or Acsl6 or Acsl5

36. RE3432
   H+ + NADPH + 10,11-dihydro-12-oxo-ltb4 ⇌ NADP+ + 10,11-dihydro-12-epi-leukotriene b4  (peroxisome)
   Genes: LOC100771290

37. RE3446
   CoA + atp c10h12n5o13p3 + 10,11-dihydro-12-epi-leukotriene b4 ⇌ diphosphate + amp c10h12n5o7p + 10,11-dihydro-ltb4-coa  (peroxisome)
   Genes: Acsl6 or Acsl3 or Acsl1 or Acsl4 or Slc27a2 or Acsl5

38. Long-Chain-Fatty-Acid Coenzyme A Ligase
   CoA + atp c10h12n5o13p3 + 10,11-dihydro-leukotriene b4 ⇌ diphosphate + amp c10h12n5o7p + 10,11-dihydro-ltb4-coa  (peroxisome)
   Genes: Acsl4 or Acsbg1 or Acsl3 or Acsbg2 or Slc27a2 or Acsl1 or Acsl6 or Acsl5

39. RE3485
   o2 + 5,8,11,14,17-eicosapentenoic acid → 5-hydroperoxy-epa  (cytosol)

40. RE3493
   2 H+ + 5-hydroperoxy-epa ⇌ h2o + 5-hepe; 5-hydroxyeicosapentaenoate  (cytosol)

41. RE3496
   pgh3 ⇌ prostaglandin e3  (cytosol)

42. Prostaglandin-E Synthase
   prostaglandin h3 ⇌ prostaglandin e3  (cytosol)

43. RE3496
   pgh3 ⇌ prostaglandin e3  (nucleus)
   Genes: Ptges3

44. RE3587
   prostaglandin h1 ⇌ prostaglandin e1  (cytosol)

45. Prostaglandin-E1 Synthase
   prostaglandin e1 ⇌ h2o + prostaglandin a1  (cytosol)
   Genes: Rpp14 or Scarf2

46. Prostaglandin-A1 Delta-Isomerase
   prostaglandin a1 ⇌ prostaglandin c1  (cytosol)

47. Prostaglandin-C1 Delta-Isomerase
   prostaglandin c1 ⇌ prostaglandin-b1  (cytosol)

48. Carbonyl Reductase (NADPH)
   NADP+ + leukotriene b4(1-) → H+ + NADPH + 12-oxo-leukotriene b4  (mitochondrion)
   Genes: Cbr3

49. Carbonyl Reductase (NADPH)
   H+ + NADPH + 10,11-dihydro-12-oxo-ltb4 → NADP+ + 10,11-dihydro-leukotriene b4  (mitochondrion)
   Genes: Cbr3

50. Carbonyl Reductase (NADPH)
   H+ + NADPH + 10,11-dihydro-12-oxo-ltb4 → NADP+ + 10,11-dihydro-leukotriene b4  (peroxisome)
   Genes: Cbr3

51. Prostaglandin-Endoperoxide Synthase
   2 H+ + 2 o2 + NADPH + 5,8,11,14,17-eicosapentenoic acid → h2o + NADP+ + prostaglandin h3  (cytosol)
   Genes: Ptgs2 or Ptgs1

52. NAD Dependent 11-Hydroxythromboxane B2 Dehydrogenase
   NAD+ + thromboxane-b2 → H+ + NADH + 11-Dehydro-thromboxane B2  (cytosol)
   Genes: LOC100757658 or Aldh7a1 or Aldh9a1 or Aldh1b1

Genes: Alox5, Chcr2, LOC100752270, Chcr1, LOC100753466, Ggt5, LOC100755384, LOC100761725, LOC100773031, LOC100773326, LOC100774306, LOC100774594, Ptgs2, Ptgs1, Lta4h, Mgst2, Mgst3, Mgst1, Ptges3, Cbr3, LOC100771290, Aldh9a1, LOC100757371, Acsl6, Acsl5, Acsl3, Acsl1, Acsl4, Slc27a2, Tbxas1, Adhfe1, LOC100767061, Adh7, Adh5, LOC100767633, Acsbg1, Acsbg2, Ptgr1, Rpp14, Scarf2, LOC100757658, Aldh7a1, Aldh1b1, Slc27a5